Fatty acid oxidation in Mus musculus (part 17 of 22)
Subsystem of Astrocyte with PAP GSMM (SchroederLabWSU/ecMMU1868-TPS), a genome-scale metabolic model of Mus musculus. It holds 2837 reactions and 84 genes.

reaction | equation | compartment | EC | gene rule | PMID
Beta oxidation of long chain fatty acid | Arachidoyl Coenzyme A [peroxisome] + Coenzyme A [peroxisome] + Water [peroxisome] + Nicotinamide Adenine Dinucleotide [peroxisome] + Oxygen [peroxisome] + 0.0216145 prot_A2A848 [cytoplasm] + 0.0245315 prot_P51660 [cytoplasm] + 0.0135787 prot_Q8VCH0 [cytoplasm] -> Acetyl Coenzyme A [peroxisome] + Hydrogen Peroxide [peroxisome] + Proton [peroxisome] + Nicotinamide Adenine Dinucleotide - Reduced [peroxisome] + Stearoyl Coenzyme A (N-C18:0 Coenzyme A) [peroxisome] | several | - | Acox1 and Hsd17b4 and Acaa1b | -
Beta oxidation of long chain fatty acid | Arachidoyl Coenzyme A [peroxisome] + Coenzyme A [peroxisome] + Water [peroxisome] + Nicotinamide Adenine Dinucleotide [peroxisome] + Oxygen [peroxisome] + 0.0216145 prot_A2A848 [cytoplasm] + 0.0135787 prot_Q8VCH0 [cytoplasm] + 0.00989228 prot_Q9R0Z4 [cytoplasm] -> Acetyl Coenzyme A [peroxisome] + Hydrogen Peroxide [peroxisome] + Proton [peroxisome] + Nicotinamide Adenine Dinucleotide - Reduced [peroxisome] + Stearoyl Coenzyme A (N-C18:0 Coenzyme A) [peroxisome] | several | - | Acaa1b and Acox1 and Ehhadh | -
Acyl Coenzyme A Oxidase | Arachidoyl Coenzyme A [peroxisome] + Oxygen [peroxisome] + 0.197159 prot_A0A0J9YVH1 [cytoplasm] -> (2E)-Eicosenoyl Coenzyme A [peroxisome] + Hydrogen Peroxide [peroxisome] | several | - | Acox3 | -
Enoyl Coenzyme A Hydratase | (2E)-Eicosenoyl Coenzyme A [peroxisome] + Water [peroxisome] + 0.962794 prot_Q9R0Z4 [cytoplasm] -> 3-Hydroxyeicosanoyl Coenzyme A [peroxisome] | several | - | Ehhadh | -
3-Hydroxyacyl Coenzyme A Dehydrogenase | 3-Hydroxyeicosanoyl Coenzyme A [peroxisome] + Nicotinamide Adenine Dinucleotide [peroxisome] + 0.137958 prot_Q9R0Z4 [cytoplasm] -> 3-Oxoeicosanoyl Coenzyme A [peroxisome] + Proton [peroxisome] + Nicotinamide Adenine Dinucleotide - Reduced [peroxisome] | several | - | Ehhadh | -
Acetyl Coenzyme A C-Acyltransferase | 3-Oxoeicosanoyl Coenzyme A [peroxisome] + Coenzyme A [peroxisome] + 0.0135787 prot_Q8VCH0 [cytoplasm] -> Acetyl Coenzyme A [peroxisome] + Stearoyl Coenzyme A (N-C18:0 Coenzyme A) [peroxisome] | several | - | Acaa1b | -
Acetyl Coenzyme A C-Acyltransferase | 3-Oxoeicosanoyl Coenzyme A [peroxisome] + Coenzyme A [peroxisome] + 12.2455 prot_Q6PER8 [cytoplasm] -> Acetyl Coenzyme A [peroxisome] + Stearoyl Coenzyme A (N-C18:0 Coenzyme A) [peroxisome] | several | - | Myo5b | -
3-Hydroxyacyl Coenzyme A Dehydrogenase | 3-Hydroxyeicosanoyl Coenzyme A [peroxisome] + Nicotinamide Adenine Dinucleotide [peroxisome] + 0.112645 prot_P51660 [cytoplasm] -> 3-Oxoeicosanoyl Coenzyme A [peroxisome] + Proton [peroxisome] + Nicotinamide Adenine Dinucleotide - Reduced [peroxisome] | several | - | Hsd17b4 | -
Acyl Coenzyme A Oxidase | Arachidoyl Coenzyme A [peroxisome] + Oxygen [peroxisome] + 5.60607 prot_A2A848 [cytoplasm] -> (2E)-Eicosenoyl Coenzyme A [peroxisome] + Hydrogen Peroxide [peroxisome] | several | - | Acox1 | -
Beta Oxidation of Long Chain Fatty Acid | 2 Coenzyme A [peroxisome] + 2 Water [peroxisome] + 2 Nicotinamide Adenine Dinucleotide [peroxisome] + 2 Oxygen [peroxisome] + 0.0216145 prot_A2A848 [cytoplasm] + 0.0135787 prot_Q8VCH0 [cytoplasm] + 0.00989228 prot_Q9R0Z4 [cytoplasm] + Tetracosanoyl Coenzyme A [peroxisome] -> 2 Acetyl Coenzyme A [peroxisome] + Arachidoyl Coenzyme A [peroxisome] + 2 Hydrogen Peroxide [peroxisome] + 2 Proton [peroxisome] + 2 Nicotinamide Adenine Dinucleotide - Reduced [peroxisome] | several | - | Acaa1b and Acox1 and Ehhadh | -
Beta Oxidation of Long Chain Fatty Acid | 2 Coenzyme A [peroxisome] + 2 Water [peroxisome] + 2 Nicotinamide Adenine Dinucleotide [peroxisome] + 2 Oxygen [peroxisome] + 0.0216145 prot_A2A848 [cytoplasm] + 0.0135787 prot_Q8VCH0 [cytoplasm] + 0.00989228 prot_Q9R0Z4 [cytoplasm] + Tetracosanoyl Coenzyme A [peroxisome] -> 2 Acetyl Coenzyme A [peroxisome] + Arachidoyl Coenzyme A [peroxisome] + 2 Hydrogen Peroxide [peroxisome] + 2 Proton [peroxisome] + 2 Nicotinamide Adenine Dinucleotide - Reduced [peroxisome] | several | - | Acox1 and Acaa1b and Ehhadh | -
Beta Oxidation of Long Chain Fatty Acid | 2 Coenzyme A [peroxisome] + 2 Water [peroxisome] + 2 Nicotinamide Adenine Dinucleotide [peroxisome] + 2 Oxygen [peroxisome] + 0.0216145 prot_A2A848 [cytoplasm] + 0.0245315 prot_P51660 [cytoplasm] + 0.0135787 prot_Q8VCH0 [cytoplasm] + Tetracosanoyl Coenzyme A [peroxisome] -> 2 Acetyl Coenzyme A [peroxisome] + Arachidoyl Coenzyme A [peroxisome] + 2 Hydrogen Peroxide [peroxisome] + 2 Proton [peroxisome] + 2 Nicotinamide Adenine Dinucleotide - Reduced [peroxisome] | several | - | Hsd17b4 and Acaa1b and Acox1 | -
Fatty Acid Beta Oxidation (C24->C22), Peroxisomal | Coenzyme A [peroxisome] + Water [peroxisome] + Nicotinamide Adenine Dinucleotide [peroxisome] + Oxygen [peroxisome] + 0.0216145 prot_A2A848 [cytoplasm] + 0.0245315 prot_P51660 [cytoplasm] + 0.0135787 prot_Q8VCH0 [cytoplasm] + 0.00989228 prot_Q9R0Z4 [cytoplasm] + Tetracosanoyl Coenzyme A [peroxisome] -> Acetyl Coenzyme A [peroxisome] + Docosanoyl Coenzyme A [peroxisome] + Hydrogen Peroxide [peroxisome] + Proton [peroxisome] + Nicotinamide Adenine Dinucleotide - Reduced [peroxisome] | several | - | Acox1 and Ehhadh and Hsd17b4 and Acaa1b | -
Fatty Acid Beta Oxidation (C22->C20), Peroxisomal | Coenzyme A [peroxisome] + Docosanoyl Coenzyme A [peroxisome] + Water [peroxisome] + Nicotinamide Adenine Dinucleotide [peroxisome] + Oxygen [peroxisome] + 0.0216145 prot_A2A848 [cytoplasm] + 0.0245315 prot_P51660 [cytoplasm] + 0.0135787 prot_Q8VCH0 [cytoplasm] + 0.00989228 prot_Q9R0Z4 [cytoplasm] -> Acetyl Coenzyme A [peroxisome] + Arachidoyl Coenzyme A [peroxisome] + Hydrogen Peroxide [peroxisome] + Proton [peroxisome] + Nicotinamide Adenine Dinucleotide - Reduced [peroxisome] | several | - | Acox1 and Ehhadh and Hsd17b4 and Acaa1b | -
Acyl Coenzyme A Oxidase | Docosanoyl Coenzyme A [peroxisome] + Oxygen [peroxisome] + 0.201835 prot_A0A0J9YVH1 [cytoplasm] -> (2E)-Docosenoyl Coenzyme A [peroxisome] + Hydrogen Peroxide [peroxisome] | several | - | Acox3 | -
Enoyl Coenzyme A Hydratase | (2E)-Docosenoyl Coenzyme A [peroxisome] + Water [peroxisome] + 0.962794 prot_Q9R0Z4 [cytoplasm] -> 3-Hydroxydocosanoyl Coenzyme A [peroxisome] | several | - | Ehhadh | -
3-Hydroxyacyl Coenzyme A Dehydrogenase | 3-Hydroxydocosanoyl Coenzyme A [peroxisome] + Nicotinamide Adenine Dinucleotide [peroxisome] + 0.137958 prot_Q9R0Z4 [cytoplasm] -> 3-Oxodocosanoyl Coenzyme A [peroxisome] + Proton [peroxisome] + Nicotinamide Adenine Dinucleotide - Reduced [peroxisome] | several | - | Ehhadh | -
Acetyl Coenzyme A C-Acyltransferase | 3-Oxodocosanoyl Coenzyme A [peroxisome] + Coenzyme A [peroxisome] + 0.0135787 prot_Q8VCH0 [cytoplasm] -> Acetyl Coenzyme A [peroxisome] + Arachidoyl Coenzyme A [peroxisome] | several | - | Acaa1b | -
Acetyl Coenzyme A C-Acyltransferase | 3-Oxodocosanoyl Coenzyme A [peroxisome] + Coenzyme A [peroxisome] + 12.2455 prot_Q6PER8 [cytoplasm] -> Acetyl Coenzyme A [peroxisome] + Arachidoyl Coenzyme A [peroxisome] | several | - | Myo5b | -
3-Hydroxyacyl Coenzyme A Dehydrogenase | 3-Hydroxydocosanoyl Coenzyme A [peroxisome] + Nicotinamide Adenine Dinucleotide [peroxisome] + 0.112645 prot_P51660 [cytoplasm] -> 3-Oxodocosanoyl Coenzyme A [peroxisome] + Proton [peroxisome] + Nicotinamide Adenine Dinucleotide - Reduced [peroxisome] | several | - | Hsd17b4 | -
Acyl Coenzyme A Oxidase | Docosanoyl Coenzyme A [peroxisome] + Oxygen [peroxisome] + 5.60607 prot_A2A848 [cytoplasm] -> (2E)-Docosenoyl Coenzyme A [peroxisome] + Hydrogen Peroxide [peroxisome] | several | - | Acox1 | -
Acyl Coenzyme A Oxidase | Oxygen [peroxisome] + 1.31516 prot_A0A0J9YVH1 [cytoplasm] + Tetracosanoyl Coenzyme A [peroxisome] -> (2E)-Tetracosenoyl Coenzyme A [peroxisome] + Hydrogen Peroxide [peroxisome] | several | - | Acox3 | -
Enoyl Coenzyme A Hydratase | (2E)-Tetracosenoyl Coenzyme A [peroxisome] + Water [peroxisome] + 0.962794 prot_Q9R0Z4 [cytoplasm] -> 3-Hydroxytetracosanoyl Coenzyme A [peroxisome] | several | - | Ehhadh | -
3-Hydroxyacyl Coenzyme A Dehydrogenase | 3-Hydroxytetracosanoyl Coenzyme A [peroxisome] + Nicotinamide Adenine Dinucleotide [peroxisome] + 0.137958 prot_Q9R0Z4 [cytoplasm] -> 3-Oxotetracosanoyl Coenzyme A [peroxisome] + Proton [peroxisome] + Nicotinamide Adenine Dinucleotide - Reduced [peroxisome] | several | - | Ehhadh | -
Acetyl Coenzyme A C-Acyltransferase | 3-Oxotetracosanoyl Coenzyme A [peroxisome] + Coenzyme A [peroxisome] + 0.0135787 prot_Q8VCH0 [cytoplasm] -> Acetyl Coenzyme A [peroxisome] + Docosanoyl Coenzyme A [peroxisome] | several | - | Acaa1b | -
Acetyl Coenzyme A C-Acyltransferase | 3-Oxotetracosanoyl Coenzyme A [peroxisome] + Coenzyme A [peroxisome] + 12.2455 prot_Q6PER8 [cytoplasm] -> Acetyl Coenzyme A [peroxisome] + Docosanoyl Coenzyme A [peroxisome] | several | - | Myo5b | -
3-Hydroxyacyl Coenzyme A Dehydrogenase | 3-Hydroxytetracosanoyl Coenzyme A [peroxisome] + Nicotinamide Adenine Dinucleotide [peroxisome] + 0.112645 prot_P51660 [cytoplasm] -> 3-Oxotetracosanoyl Coenzyme A [peroxisome] + Proton [peroxisome] + Nicotinamide Adenine Dinucleotide - Reduced [peroxisome] | several | - | Hsd17b4 | -
Acyl Coenzyme A Oxidase | Oxygen [peroxisome] + 5.60607 prot_A2A848 [cytoplasm] + Tetracosanoyl Coenzyme A [peroxisome] -> (2E)-Tetracosenoyl Coenzyme A [peroxisome] + Hydrogen Peroxide [peroxisome] | several | - | Acox1 | -
Beta Oxidation of Long Chain Fatty Acid | Coenzyme A [peroxisome] + Water [peroxisome] + Hexacosanoyl Coenzyme A [peroxisome] + Nicotinamide Adenine Dinucleotide [peroxisome] + Oxygen [peroxisome] + 0.0216145 prot_A2A848 [cytoplasm] + 0.0135787 prot_Q8VCH0 [cytoplasm] + 0.00989228 prot_Q9R0Z4 [cytoplasm] -> Acetyl Coenzyme A [peroxisome] + Hydrogen Peroxide [peroxisome] + Proton [peroxisome] + Nicotinamide Adenine Dinucleotide - Reduced [peroxisome] + Tetracosanoyl Coenzyme A [peroxisome] | several | - | Acox1 and Acaa1b and Ehhadh | -
Beta Oxidation of Long Chain Fatty Acid | Coenzyme A [peroxisome] + Water [peroxisome] + Hexacosanoyl Coenzyme A [peroxisome] + Nicotinamide Adenine Dinucleotide [peroxisome] + Oxygen [peroxisome] + 0.0216145 prot_A2A848 [cytoplasm] + 0.0245315 prot_P51660 [cytoplasm] + 0.0135787 prot_Q8VCH0 [cytoplasm] -> Acetyl Coenzyme A [peroxisome] + Hydrogen Peroxide [peroxisome] + Proton [peroxisome] + Nicotinamide Adenine Dinucleotide - Reduced [peroxisome] + Tetracosanoyl Coenzyme A [peroxisome] | several | - | Acox1 and Hsd17b4 and Acaa1b | -
Beta Oxidation of Long Chain Fatty Acid | Coenzyme A [peroxisome] + Water [peroxisome] + Hexacosanoyl Coenzyme A [peroxisome] + Nicotinamide Adenine Dinucleotide [peroxisome] + Oxygen [peroxisome] + 0.0216145 prot_A2A848 [cytoplasm] + 0.0135787 prot_Q8VCH0 [cytoplasm] + 0.00989228 prot_Q9R0Z4 [cytoplasm] -> Acetyl Coenzyme A [peroxisome] + Hydrogen Peroxide [peroxisome] + Proton [peroxisome] + Nicotinamide Adenine Dinucleotide - Reduced [peroxisome] + Tetracosanoyl Coenzyme A [peroxisome] | several | - | Acaa1b and Acox1 and Ehhadh | -
Fatty Acid Beta Oxidation (C5->C5Oh), Mitochondrial | 3-Methylbut-2-Enoyl Coenzyme A [mitochondrion] + Water [mitochondrion] + 0.915963 prot_standard [cytoplasm] -> 3-Hydroxyisovaleryl Coenzyme A [mitochondrion] | several | - | - | -
Formyl coa hydrolase | Formyl Coenzyme A + Water + 0.915963 prot_standard -> Coenzyme A + Formate + Proton | cytoplasm | 3.1.2.10 | - | -
Formate dehydrogenase | Formate + Nicotinamide Adenine Dinucleotide + 3586.05 prot_Q8CIF2 -> Carbon Dioxide + Nicotinamide Adenine Dinucleotide - Reduced | cytoplasm | 1.2.1.2 | Aldh1l1 | -
Palmitoyl Coenzyme A Hydrolase | Tridecanoyl Coenzyme A + Water + 219.377 prot_G8DXH6 -> Tridecanoic Acid + Coenzyme A + Proton | cytoplasm | - | Acot7 | -
Palmitoyl Coenzyme A Hydrolase | Tridecanoyl Coenzyme A + Water + 0.154952 prot_Q6P2K2 -> Tridecanoic Acid + Coenzyme A + Proton | cytoplasm | - | Acot2 | -
Palmitoyl Coenzyme A Hydrolase | Tridecanoyl Coenzyme A + Water + 0.145091 prot_Q91X34 -> Tridecanoic Acid + Coenzyme A + Proton | cytoplasm | - | Baat | -
Palmitoyl Coenzyme A Hydrolase | Tridecanoyl Coenzyme A + Water + 5.02261 prot_A0A1Y7VK62 -> Tridecanoic Acid + Coenzyme A + Proton | cytoplasm | - | Acot4 | -
Palmitoyl Coenzyme A Hydrolase | Tridecanoyl Coenzyme A + Water + 1.52569 prot_A0A1Y7VMZ4 -> Tridecanoic Acid + Coenzyme A + Proton | cytoplasm | - | Acot3 | -
Palmitoyl Coenzyme A Hydrolase | Tridecanoyl Coenzyme A + Water + 3.09931 prot_B2RTE4 -> Tridecanoic Acid + Coenzyme A + Proton | cytoplasm | - | Acot6 | -
Palmitoyl Coenzyme A Hydrolase | Cis-Myrist-7-Enoyl Coenzyme A + Water + 0.0101073 prot_G8DXH6 -> 7Z-Tetradecenoic Acid + Coenzyme A + Proton | cytoplasm | - | Acot7 | -
Palmitoyl Coenzyme A Hydrolase | Cis-Myrist-7-Enoyl Coenzyme A + Water + 0.154952 prot_Q6P2K2 -> 7Z-Tetradecenoic Acid + Coenzyme A + Proton | cytoplasm | - | Acot2 | -
Palmitoyl Coenzyme A Hydrolase | Cis-Myrist-7-Enoyl Coenzyme A + Water + 0.145091 prot_Q91X34 -> 7Z-Tetradecenoic Acid + Coenzyme A + Proton | cytoplasm | - | Baat | -
Palmitoyl Coenzyme A Hydrolase | Cis-Myrist-7-Enoyl Coenzyme A + Water + 0.0567167 prot_A0A1Y7VK62 -> 7Z-Tetradecenoic Acid + Coenzyme A + Proton | cytoplasm | - | Acot4 | -
Palmitoyl Coenzyme A Hydrolase | Cis-Myrist-7-Enoyl Coenzyme A + Water + 0.0973861 prot_A0A1Y7VMZ4 -> 7Z-Tetradecenoic Acid + Coenzyme A + Proton | cytoplasm | - | Acot3 | -
Palmitoyl Coenzyme A Hydrolase | Cis-Myrist-7-Enoyl Coenzyme A + Water + 0.145987 prot_B2RTE4 -> 7Z-Tetradecenoic Acid + Coenzyme A + Proton | cytoplasm | - | Acot6 | -
Palmitoyl Coenzyme A Hydrolase | Tricosanoyl Coenzyme A + Water + 249.846 prot_G8DXH6 -> Tricosanoic Acid + Coenzyme A + Proton | cytoplasm | - | Acot7 | -
Palmitoyl Coenzyme A Hydrolase | Tricosanoyl Coenzyme A + Water + 0.154952 prot_Q6P2K2 -> Tricosanoic Acid + Coenzyme A + Proton | cytoplasm | - | Acot2 | -
Palmitoyl Coenzyme A Hydrolase | Tricosanoyl Coenzyme A + Water + 0.145091 prot_Q91X34 -> Tricosanoic Acid + Coenzyme A + Proton | cytoplasm | - | Baat | -
Palmitoyl Coenzyme A Hydrolase | Tricosanoyl Coenzyme A + Water + 4.87654 prot_A0A1Y7VK62 -> Tricosanoic Acid + Coenzyme A + Proton | cytoplasm | - | Acot4 | -
Palmitoyl Coenzyme A Hydrolase | Tricosanoyl Coenzyme A + Water + 2.8585 prot_A0A1Y7VMZ4 -> Tricosanoic Acid + Coenzyme A + Proton | cytoplasm | - | Acot3 | -
Palmitoyl Coenzyme A Hydrolase | Tricosanoyl Coenzyme A + Water + 3.83736 prot_B2RTE4 -> Tricosanoic Acid + Coenzyme A + Proton | cytoplasm | - | Acot6 | -
Palmitoyl Coenzyme A Hydrolase | 17Z-Hexacosenoyl Coenzyme A + Water + 0.0101073 prot_G8DXH6 -> 17Z-Hexacosenoic Acid + Coenzyme A + Proton | cytoplasm | - | Acot7 | -
Palmitoyl Coenzyme A Hydrolase | 17Z-Hexacosenoyl Coenzyme A + Water + 0.154952 prot_Q6P2K2 -> 17Z-Hexacosenoic Acid + Coenzyme A + Proton | cytoplasm | - | Acot2 | -
Palmitoyl Coenzyme A Hydrolase | 17Z-Hexacosenoyl Coenzyme A + Water + 0.145091 prot_Q91X34 -> 17Z-Hexacosenoic Acid + Coenzyme A + Proton | cytoplasm | - | Baat | -
Palmitoyl Coenzyme A Hydrolase | 17Z-Hexacosenoyl Coenzyme A + Water + 0.0567167 prot_A0A1Y7VK62 -> 17Z-Hexacosenoic Acid + Coenzyme A + Proton | cytoplasm | - | Acot4 | -
Palmitoyl Coenzyme A Hydrolase | 17Z-Hexacosenoyl Coenzyme A + Water + 0.0973861 prot_A0A1Y7VMZ4 -> 17Z-Hexacosenoic Acid + Coenzyme A + Proton | cytoplasm | - | Acot3 | -
Palmitoyl Coenzyme A Hydrolase | 17Z-Hexacosenoyl Coenzyme A + Water + 0.145987 prot_B2RTE4 -> 17Z-Hexacosenoic Acid + Coenzyme A + Proton | cytoplasm | - | Acot6 | -
HMR 3053 | 12Z,15Z,18Z,21Z-Tetracosatetraenoyl Coenzyme A [peroxisome] + 11 Coenzyme A [peroxisome] + 11 Water [peroxisome] + 11 Nicotinamide Adenine Dinucleotide [peroxisome] + 7 Oxygen [peroxisome] + 0.915963 prot_standard [cytoplasm] -> 12 Acetyl Coenzyme A [peroxisome] + 7 Hydrogen Peroxide [peroxisome] + 11 Proton [peroxisome] + 11 Nicotinamide Adenine Dinucleotide - Reduced [peroxisome] | several | - | - | -
HMR 3054 | 11 Coenzyme A [peroxisome] + 11 Water [peroxisome] + 11 Nicotinamide Adenine Dinucleotide [peroxisome] + 6 Oxygen [peroxisome] + 0.915963 prot_standard [cytoplasm] + (9Z,12Z,15Z,18Z,21Z)-Tetracosapentaenoyl Coenzyme A [peroxisome] -> 12 Acetyl Coenzyme A [peroxisome] + 6 Hydrogen Peroxide [peroxisome] + 11 Proton [peroxisome] + 11 Nicotinamide Adenine Dinucleotide - Reduced [peroxisome] | several | - | - | -
HMR 3055 | 11 Coenzyme A [peroxisome] + 11 Water [peroxisome] + 7 Nicotinamide Adenine Dinucleotide [peroxisome] + 11 Oxygen [peroxisome] + 0.915963 prot_standard [cytoplasm] + (9Z,12Z,15Z,18Z)-Tetracosatetraenoyl Coenzyme A [peroxisome] -> 12 Acetyl Coenzyme A [peroxisome] + 11 Hydrogen Peroxide [peroxisome] + 7 Proton [peroxisome] + 7 Nicotinamide Adenine Dinucleotide - Reduced [peroxisome] | several | - | - | -
HMR 3056 | Tricosanoyl Coenzyme A [peroxisome] + 10 Coenzyme A [peroxisome] + 10 Water [peroxisome] + 10 Nicotinamide Adenine Dinucleotide [peroxisome] + 10 Oxygen [peroxisome] + 0.915963 prot_standard [cytoplasm] -> 10 Acetyl Coenzyme A [peroxisome] + 10 Hydrogen Peroxide [peroxisome] + 10 Proton [peroxisome] + 10 Nicotinamide Adenine Dinucleotide - Reduced [peroxisome] + Propanoyl Coenzyme A [peroxisome] | several | - | - | -
Acyl Coenzyme A Oxidase | Hexacosanoyl Coenzyme A [peroxisome] + Oxygen [peroxisome] + 1.31516 prot_A0A0J9YVH1 [cytoplasm] -> (2E)-Hexacosenoyl Coenzyme A [peroxisome] + Hydrogen Peroxide [peroxisome] | several | - | Acox3 | -
Enoyl Coenzyme A Hydratase | (2E)-Hexacosenoyl Coenzyme A [peroxisome] + Water [peroxisome] + 0.962794 prot_Q9R0Z4 [cytoplasm] -> 3-Hydroxyhexacosanoyl Coenzyme A [peroxisome] | several | - | Ehhadh | -
3-Hydroxyacyl Coenzyme A Dehydrogenase | 3-Hydroxyhexacosanoyl Coenzyme A [peroxisome] + Nicotinamide Adenine Dinucleotide [peroxisome] + 0.137958 prot_Q9R0Z4 [cytoplasm] -> 3-Oxohexacosyl Coenzyme A [peroxisome] + Proton [peroxisome] + Nicotinamide Adenine Dinucleotide - Reduced [peroxisome] | several | - | Ehhadh | -
Acetyl CoA acyltransferase  tetracosanoyl CoA   peroxisomal | 3-Oxohexacosyl Coenzyme A [peroxisome] + Coenzyme A [peroxisome] + 0.0135787 prot_Q8VCH0 [cytoplasm] -> Acetyl Coenzyme A [peroxisome] + Tetracosanoyl Coenzyme A [peroxisome] | several | - | Acaa1b | -
3-Hydroxyacyl Coenzyme A Dehydrogenase | 3-Hydroxyhexacosanoyl Coenzyme A [peroxisome] + Nicotinamide Adenine Dinucleotide [peroxisome] + 0.112645 prot_P51660 [cytoplasm] -> 3-Oxohexacosyl Coenzyme A [peroxisome] + Proton [peroxisome] + Nicotinamide Adenine Dinucleotide - Reduced [peroxisome] | several | - | Hsd17b4 | -
Acyl Coenzyme A Oxidase | Hexacosanoyl Coenzyme A [peroxisome] + Oxygen [peroxisome] + 5.60607 prot_A2A848 [cytoplasm] -> (2E)-Hexacosenoyl Coenzyme A [peroxisome] + Hydrogen Peroxide [peroxisome] | several | - | Acox1 | -
Medium-Chain Acyl Coenzyme A Dehydrogenase | Docosanoyl Coenzyme A [mitochondrion] + Flavin Adenine Dinucleotide Oxidized [mitochondrion] + 2.67563 prot_B1AR28 [cytoplasm] -> (2E)-Docosenoyl Coenzyme A [mitochondrion] + Flavin Adenine Dinucleotide Reduced [mitochondrion] | several | - | Acadvl | -
Enoyl Coenzyme A Hydratase | (2E)-Docosenoyl Coenzyme A [mitochondrion] + Water [mitochondrion] + 0.00405221 prot_Q8BMS1 [cytoplasm] -> 3-Hydroxydocosanoyl Coenzyme A [mitochondrion] | several | - | Hadha | -
3-Hydroxyacyl Coenzyme A Dehydrogenase | 3-Hydroxydocosanoyl Coenzyme A [mitochondrion] + Nicotinamide Adenine Dinucleotide [mitochondrion] + 1.87659 prot_A2AFQ2 [cytoplasm] -> 3-Oxodocosanoyl Coenzyme A [mitochondrion] + Proton [mitochondrion] + Nicotinamide Adenine Dinucleotide - Reduced [mitochondrion] | several | - | Hsd17b10 | -
Acetyl Coenzyme A C-Acyltransferase | 3-Oxodocosanoyl Coenzyme A [mitochondrion] + Coenzyme A [mitochondrion] + 0.00405221 prot_Q8BMS1 [cytoplasm] -> Acetyl Coenzyme A [mitochondrion] + Arachidoyl Coenzyme A [mitochondrion] | several | - | Hadha | -
Acetyl Coenzyme A C-Acyltransferase | 3-Oxodocosanoyl Coenzyme A [mitochondrion] + Coenzyme A [mitochondrion] + 0.673437 prot_A0A0G2JER1 [cytoplasm] -> Acetyl Coenzyme A [mitochondrion] + Arachidoyl Coenzyme A [mitochondrion] | several | - | Hadhb | -
Acetyl Coenzyme A C-Acyltransferase | 3-Oxodocosanoyl Coenzyme A [mitochondrion] + Coenzyme A [mitochondrion] + 1.53423 prot_Q3UKH3 [cytoplasm] -> Acetyl Coenzyme A [mitochondrion] + Arachidoyl Coenzyme A [mitochondrion] | several | - | Acaa2 | -
3-Hydroxyacyl Coenzyme A Dehydrogenase | 3-Hydroxydocosanoyl Coenzyme A [mitochondrion] + Nicotinamide Adenine Dinucleotide [mitochondrion] + 0.00405221 prot_Q8BMS1 [cytoplasm] -> 3-Oxodocosanoyl Coenzyme A [mitochondrion] + Proton [mitochondrion] + Nicotinamide Adenine Dinucleotide - Reduced [mitochondrion] | several | - | Hadha | -
3-Hydroxyacyl Coenzyme A Dehydrogenase | 3-Hydroxydocosanoyl Coenzyme A [mitochondrion] + Nicotinamide Adenine Dinucleotide [mitochondrion] + 0.00526876 prot_Q61425 [cytoplasm] -> 3-Oxodocosanoyl Coenzyme A [mitochondrion] + Proton [mitochondrion] + Nicotinamide Adenine Dinucleotide - Reduced [mitochondrion] | several | - | Hadh | -
Enoyl Coenzyme A Hydratase | (2E)-Docosenoyl Coenzyme A [mitochondrion] + Water [mitochondrion] + 0.00154275 prot_Q8BH95 [cytoplasm] -> 3-Hydroxydocosanoyl Coenzyme A [mitochondrion] | several | - | Echs1 | -
Medium-Chain Acyl Coenzyme A Dehydrogenase | Docosanoyl Coenzyme A [mitochondrion] + Flavin Adenine Dinucleotide Oxidized [mitochondrion] + 71.26 prot_A0A0R4J083 [cytoplasm] -> (2E)-Docosenoyl Coenzyme A [mitochondrion] + Flavin Adenine Dinucleotide Reduced [mitochondrion] | several | - | Acadl | -
Medium-Chain Acyl Coenzyme A Dehydrogenase | Docosanoyl Coenzyme A [mitochondrion] + Flavin Adenine Dinucleotide Oxidized [mitochondrion] + 101.687 prot_Q8BJT5 [cytoplasm] -> (2E)-Docosenoyl Coenzyme A [mitochondrion] + Flavin Adenine Dinucleotide Reduced [mitochondrion] | several | - | Acadm | -
Medium-Chain Acyl Coenzyme A Dehydrogenase | Docosanoyl Coenzyme A [mitochondrion] + Flavin Adenine Dinucleotide Oxidized [mitochondrion] + 0.270579 prot_Q8BTY0 [cytoplasm] -> (2E)-Docosenoyl Coenzyme A [mitochondrion] + Flavin Adenine Dinucleotide Reduced [mitochondrion] | several | - | Acad9 | -
Medium-Chain Acyl Coenzyme A Dehydrogenase | Heneicosanoyl Coenzyme A [mitochondrion] + Flavin Adenine Dinucleotide Oxidized [mitochondrion] + 101.989 prot_B1AR28 [cytoplasm] -> (2E)-Heneicosenoyl Coenzyme A [mitochondrion] + Flavin Adenine Dinucleotide Reduced [mitochondrion] | several | - | Acadvl | -
Enoyl Coenzyme A Hydratase | (2E)-Heneicosenoyl Coenzyme A [mitochondrion] + Water [mitochondrion] + 0.00405221 prot_Q8BMS1 [cytoplasm] -> 3-Hydroxyheneicosanoyl Coenzyme A [mitochondrion] | several | - | Hadha | -
3-Hydroxyacyl Coenzyme A Dehydrogenase | 3-Hydroxyheneicosanoyl Coenzyme A [mitochondrion] + Nicotinamide Adenine Dinucleotide [mitochondrion] + 1.87659 prot_A2AFQ2 [cytoplasm] -> 3-Oxoheneicosanoyl Coenzyme A [mitochondrion] + Proton [mitochondrion] + Nicotinamide Adenine Dinucleotide - Reduced [mitochondrion] | several | - | Hsd17b10 | -
Acetyl Coenzyme A C-Acyltransferase | 3-Oxoheneicosanoyl Coenzyme A [mitochondrion] + Coenzyme A [mitochondrion] + 0.00405221 prot_Q8BMS1 [cytoplasm] -> Nonadecanoyl Coenzyme A [mitochondrion] + Acetyl Coenzyme A [mitochondrion] | several | - | Hadha | -
Medium-Chain Acyl Coenzyme A Dehydrogenase | Nonadecanoyl Coenzyme A [mitochondrion] + Flavin Adenine Dinucleotide Oxidized [mitochondrion] + 2.6217 prot_B1AR28 [cytoplasm] -> (2E)-Nonadecenoyl Coenzyme A [mitochondrion] + Flavin Adenine Dinucleotide Reduced [mitochondrion] | several | - | Acadvl | -
Enoyl Coenzyme A Hydratase | (2E)-Nonadecenoyl Coenzyme A [mitochondrion] + Water [mitochondrion] + 0.00405221 prot_Q8BMS1 [cytoplasm] -> 3-Hydroxynonadecanoyl Coenzyme A [mitochondrion] | several | - | Hadha | -
3-Hydroxyacyl Coenzyme A Dehydrogenase | 3-Hydroxynonadecanoyl Coenzyme A [mitochondrion] + Nicotinamide Adenine Dinucleotide [mitochondrion] + 1.87659 prot_A2AFQ2 [cytoplasm] -> 3-Oxononadecanoyl Coenzyme A [mitochondrion] + Proton [mitochondrion] + Nicotinamide Adenine Dinucleotide - Reduced [mitochondrion] | several | - | Hsd17b10 | -
Acetyl Coenzyme A C-Acyltransferase | 3-Oxononadecanoyl Coenzyme A [mitochondrion] + Coenzyme A [mitochondrion] + 0.00405221 prot_Q8BMS1 [cytoplasm] -> Acetyl Coenzyme A [mitochondrion] + Heptadecanoyl Coenzyme A [mitochondrion] | several | - | Hadha | -
Acetyl Coenzyme A C-Acyltransferase | 3-Oxononadecanoyl Coenzyme A [mitochondrion] + Coenzyme A [mitochondrion] + 0.673437 prot_A0A0G2JER1 [cytoplasm] -> Acetyl Coenzyme A [mitochondrion] + Heptadecanoyl Coenzyme A [mitochondrion] | several | - | Hadhb | -
Acetyl Coenzyme A C-Acyltransferase | 3-Oxononadecanoyl Coenzyme A [mitochondrion] + Coenzyme A [mitochondrion] + 1.53423 prot_Q3UKH3 [cytoplasm] -> Acetyl Coenzyme A [mitochondrion] + Heptadecanoyl Coenzyme A [mitochondrion] | several | - | Acaa2 | -
3-Hydroxyacyl Coenzyme A Dehydrogenase | 3-Hydroxynonadecanoyl Coenzyme A [mitochondrion] + Nicotinamide Adenine Dinucleotide [mitochondrion] + 0.00405221 prot_Q8BMS1 [cytoplasm] -> 3-Oxononadecanoyl Coenzyme A [mitochondrion] + Proton [mitochondrion] + Nicotinamide Adenine Dinucleotide - Reduced [mitochondrion] | several | - | Hadha | -
3-Hydroxyacyl Coenzyme A Dehydrogenase | 3-Hydroxynonadecanoyl Coenzyme A [mitochondrion] + Nicotinamide Adenine Dinucleotide [mitochondrion] + 0.00526876 prot_Q61425 [cytoplasm] -> 3-Oxononadecanoyl Coenzyme A [mitochondrion] + Proton [mitochondrion] + Nicotinamide Adenine Dinucleotide - Reduced [mitochondrion] | several | - | Hadh | -
Enoyl Coenzyme A Hydratase | (2E)-Nonadecenoyl Coenzyme A [mitochondrion] + Water [mitochondrion] + 0.00154275 prot_Q8BH95 [cytoplasm] -> 3-Hydroxynonadecanoyl Coenzyme A [mitochondrion] | several | - | Echs1 | -
Medium-Chain Acyl Coenzyme A Dehydrogenase | Nonadecanoyl Coenzyme A [mitochondrion] + Flavin Adenine Dinucleotide Oxidized [mitochondrion] + 71.26 prot_A0A0R4J083 [cytoplasm] -> (2E)-Nonadecenoyl Coenzyme A [mitochondrion] + Flavin Adenine Dinucleotide Reduced [mitochondrion] | several | - | Acadl | -
Medium-Chain Acyl Coenzyme A Dehydrogenase | Nonadecanoyl Coenzyme A [mitochondrion] + Flavin Adenine Dinucleotide Oxidized [mitochondrion] + 97.4725 prot_Q8BJT5 [cytoplasm] -> (2E)-Nonadecenoyl Coenzyme A [mitochondrion] + Flavin Adenine Dinucleotide Reduced [mitochondrion] | several | - | Acadm | -
Medium-Chain Acyl Coenzyme A Dehydrogenase | Nonadecanoyl Coenzyme A [mitochondrion] + Flavin Adenine Dinucleotide Oxidized [mitochondrion] + 0.259933 prot_Q8BTY0 [cytoplasm] -> (2E)-Nonadecenoyl Coenzyme A [mitochondrion] + Flavin Adenine Dinucleotide Reduced [mitochondrion] | several | - | Acad9 | -
Acetyl Coenzyme A C-Acyltransferase | 3-Oxoheneicosanoyl Coenzyme A [mitochondrion] + Coenzyme A [mitochondrion] + 0.673437 prot_A0A0G2JER1 [cytoplasm] -> Nonadecanoyl Coenzyme A [mitochondrion] + Acetyl Coenzyme A [mitochondrion] | several | - | Hadhb | -
Acetyl Coenzyme A C-Acyltransferase | 3-Oxoheneicosanoyl Coenzyme A [mitochondrion] + Coenzyme A [mitochondrion] + 1.53423 prot_Q3UKH3 [cytoplasm] -> Nonadecanoyl Coenzyme A [mitochondrion] + Acetyl Coenzyme A [mitochondrion] | several | - | Acaa2 | -
3-Hydroxyacyl Coenzyme A Dehydrogenase | 3-Hydroxyheneicosanoyl Coenzyme A [mitochondrion] + Nicotinamide Adenine Dinucleotide [mitochondrion] + 0.00405221 prot_Q8BMS1 [cytoplasm] -> 3-Oxoheneicosanoyl Coenzyme A [mitochondrion] + Proton [mitochondrion] + Nicotinamide Adenine Dinucleotide - Reduced [mitochondrion] | several | - | Hadha | -
3-Hydroxyacyl Coenzyme A Dehydrogenase | 3-Hydroxyheneicosanoyl Coenzyme A [mitochondrion] + Nicotinamide Adenine Dinucleotide [mitochondrion] + 0.00526876 prot_Q61425 [cytoplasm] -> 3-Oxoheneicosanoyl Coenzyme A [mitochondrion] + Proton [mitochondrion] + Nicotinamide Adenine Dinucleotide - Reduced [mitochondrion] | several | - | Hadh | -
Enoyl Coenzyme A Hydratase | (2E)-Heneicosenoyl Coenzyme A [mitochondrion] + Water [mitochondrion] + 0.00154275 prot_Q8BH95 [cytoplasm] -> 3-Hydroxyheneicosanoyl Coenzyme A [mitochondrion] | several | - | Echs1 | -
Medium-Chain Acyl Coenzyme A Dehydrogenase | Heneicosanoyl Coenzyme A [mitochondrion] + Flavin Adenine Dinucleotide Oxidized [mitochondrion] + 71.26 prot_A0A0R4J083 [cytoplasm] -> (2E)-Heneicosenoyl Coenzyme A [mitochondrion] + Flavin Adenine Dinucleotide Reduced [mitochondrion] | several | - | Acadl | -
Medium-Chain Acyl Coenzyme A Dehydrogenase | Heneicosanoyl Coenzyme A [mitochondrion] + Flavin Adenine Dinucleotide Oxidized [mitochondrion] + 28.9744 prot_Q8BJT5 [cytoplasm] -> (2E)-Heneicosenoyl Coenzyme A [mitochondrion] + Flavin Adenine Dinucleotide Reduced [mitochondrion] | several | - | Acadm | -
Medium-Chain Acyl Coenzyme A Dehydrogenase | Heneicosanoyl Coenzyme A [mitochondrion] + Flavin Adenine Dinucleotide Oxidized [mitochondrion] + 13.5164 prot_Q8BTY0 [cytoplasm] -> (2E)-Heneicosenoyl Coenzyme A [mitochondrion] + Flavin Adenine Dinucleotide Reduced [mitochondrion] | several | - | Acad9 | -
Medium-Chain Acyl Coenzyme A Dehydrogenase | Docosenoyl Coenzyme A [mitochondrion] + Flavin Adenine Dinucleotide Oxidized [mitochondrion] + 101.989 prot_B1AR28 [cytoplasm] -> Trans,Cis-2,13-Docosadienoyl Coenzyme A [mitochondrion] + Flavin Adenine Dinucleotide Reduced [mitochondrion] | several | - | Acadvl | -
Enoyl Coenzyme A Hydratase | Trans,Cis-2,13-Docosadienoyl Coenzyme A [mitochondrion] + Water [mitochondrion] + 0.00405221 prot_Q8BMS1 [cytoplasm] -> 3(S)-Hydroxy-13Cis-Docosenoyl Coenzyme A [mitochondrion] | several | - | Hadha | -
3-Hydroxyacyl Coenzyme A Dehydrogenase | 3(S)-Hydroxy-13Cis-Docosenoyl Coenzyme A [mitochondrion] + Nicotinamide Adenine Dinucleotide [mitochondrion] + 1.87659 prot_A2AFQ2 [cytoplasm] -> 3-Oxo-13Cis-Docosenoyl Coenzyme A [mitochondrion] + Proton [mitochondrion] + Nicotinamide Adenine Dinucleotide - Reduced [mitochondrion] | several | - | Hsd17b10 | -
Acetyl Coenzyme A C-Acyltransferase | 3-Oxo-13Cis-Docosenoyl Coenzyme A [mitochondrion] + Coenzyme A [mitochondrion] + 0.00405221 prot_Q8BMS1 [cytoplasm] -> 11Z-Eicosenoyl Coenzyme A [mitochondrion] + Acetyl Coenzyme A [mitochondrion] | several | - | Hadha | -
Medium-Chain Acyl Coenzyme A Dehydrogenase | 11Z-Eicosenoyl Coenzyme A [mitochondrion] + Flavin Adenine Dinucleotide Oxidized [mitochondrion] + 101.989 prot_B1AR28 [cytoplasm] -> Trans,Cis-2,11-Eicosadienoyl Coenzyme A [mitochondrion] + Flavin Adenine Dinucleotide Reduced [mitochondrion] | several | - | Acadvl | -
Enoyl Coenzyme A Hydratase | Trans,Cis-2,11-Eicosadienoyl Coenzyme A [mitochondrion] + Water [mitochondrion] + 0.00405221 prot_Q8BMS1 [cytoplasm] -> 3(S)-Hydroxy-11-Cis-Eicosenoyl Coenzyme A [mitochondrion] | several | - | Hadha | -
3-Hydroxyacyl Coenzyme A Dehydrogenase | 3(S)-Hydroxy-11-Cis-Eicosenoyl Coenzyme A [mitochondrion] + Nicotinamide Adenine Dinucleotide [mitochondrion] + 1.87659 prot_A2AFQ2 [cytoplasm] -> 3-Oxo-11-Cis-Eicosenoyl Coenzyme A [mitochondrion] + Proton [mitochondrion] + Nicotinamide Adenine Dinucleotide - Reduced [mitochondrion] | several | - | Hsd17b10 | -
Acetyl Coenzyme A C-Acyltransferase | 3-Oxo-11-Cis-Eicosenoyl Coenzyme A [mitochondrion] + Coenzyme A [mitochondrion] + 0.00405221 prot_Q8BMS1 [cytoplasm] -> Acetyl Coenzyme A [mitochondrion] + Octadecenoyl Coenzyme A (N-C18:1 Coenzyme A) [mitochondrion] | several | - | Hadha | -
Acetyl Coenzyme A C-Acyltransferase | 3-Oxo-11-Cis-Eicosenoyl Coenzyme A [mitochondrion] + Coenzyme A [mitochondrion] + 0.673437 prot_A0A0G2JER1 [cytoplasm] -> Acetyl Coenzyme A [mitochondrion] + Octadecenoyl Coenzyme A (N-C18:1 Coenzyme A) [mitochondrion] | several | - | Hadhb | -
Acetyl Coenzyme A C-Acyltransferase | 3-Oxo-11-Cis-Eicosenoyl Coenzyme A [mitochondrion] + Coenzyme A [mitochondrion] + 1.53423 prot_Q3UKH3 [cytoplasm] -> Acetyl Coenzyme A [mitochondrion] + Octadecenoyl Coenzyme A (N-C18:1 Coenzyme A) [mitochondrion] | several | - | Acaa2 | -
3-Hydroxyacyl Coenzyme A Dehydrogenase | 3(S)-Hydroxy-11-Cis-Eicosenoyl Coenzyme A [mitochondrion] + Nicotinamide Adenine Dinucleotide [mitochondrion] + 0.00405221 prot_Q8BMS1 [cytoplasm] -> 3-Oxo-11-Cis-Eicosenoyl Coenzyme A [mitochondrion] + Proton [mitochondrion] + Nicotinamide Adenine Dinucleotide - Reduced [mitochondrion] | several | - | Hadha | -
3-Hydroxyacyl Coenzyme A Dehydrogenase | 3(S)-Hydroxy-11-Cis-Eicosenoyl Coenzyme A [mitochondrion] + Nicotinamide Adenine Dinucleotide [mitochondrion] + 0.00526876 prot_Q61425 [cytoplasm] -> 3-Oxo-11-Cis-Eicosenoyl Coenzyme A [mitochondrion] + Proton [mitochondrion] + Nicotinamide Adenine Dinucleotide - Reduced [mitochondrion] | several | - | Hadh | -
Enoyl Coenzyme A Hydratase | Trans,Cis-2,11-Eicosadienoyl Coenzyme A [mitochondrion] + Water [mitochondrion] + 0.00154275 prot_Q8BH95 [cytoplasm] -> 3(S)-Hydroxy-11-Cis-Eicosenoyl Coenzyme A [mitochondrion] | several | - | Echs1 | -
Medium-Chain Acyl Coenzyme A Dehydrogenase | 11Z-Eicosenoyl Coenzyme A [mitochondrion] + Flavin Adenine Dinucleotide Oxidized [mitochondrion] + 71.26 prot_A0A0R4J083 [cytoplasm] -> Trans,Cis-2,11-Eicosadienoyl Coenzyme A [mitochondrion] + Flavin Adenine Dinucleotide Reduced [mitochondrion] | several | - | Acadl | -
Medium-Chain Acyl Coenzyme A Dehydrogenase | 11Z-Eicosenoyl Coenzyme A [mitochondrion] + Flavin Adenine Dinucleotide Oxidized [mitochondrion] + 28.9744 prot_Q8BJT5 [cytoplasm] -> Trans,Cis-2,11-Eicosadienoyl Coenzyme A [mitochondrion] + Flavin Adenine Dinucleotide Reduced [mitochondrion] | several | - | Acadm | -
Medium-Chain Acyl Coenzyme A Dehydrogenase | 11Z-Eicosenoyl Coenzyme A [mitochondrion] + Flavin Adenine Dinucleotide Oxidized [mitochondrion] + 13.5164 prot_Q8BTY0 [cytoplasm] -> Trans,Cis-2,11-Eicosadienoyl Coenzyme A [mitochondrion] + Flavin Adenine Dinucleotide Reduced [mitochondrion] | several | - | Acad9 | -
Acetyl Coenzyme A C-Acyltransferase | 3-Oxo-13Cis-Docosenoyl Coenzyme A [mitochondrion] + Coenzyme A [mitochondrion] + 0.673437 prot_A0A0G2JER1 [cytoplasm] -> 11Z-Eicosenoyl Coenzyme A [mitochondrion] + Acetyl Coenzyme A [mitochondrion] | several | - | Hadhb | -
Acetyl Coenzyme A C-Acyltransferase | 3-Oxo-13Cis-Docosenoyl Coenzyme A [mitochondrion] + Coenzyme A [mitochondrion] + 1.53423 prot_Q3UKH3 [cytoplasm] -> 11Z-Eicosenoyl Coenzyme A [mitochondrion] + Acetyl Coenzyme A [mitochondrion] | several | - | Acaa2 | -
3-Hydroxyacyl Coenzyme A Dehydrogenase | 3(S)-Hydroxy-13Cis-Docosenoyl Coenzyme A [mitochondrion] + Nicotinamide Adenine Dinucleotide [mitochondrion] + 0.00405221 prot_Q8BMS1 [cytoplasm] -> 3-Oxo-13Cis-Docosenoyl Coenzyme A [mitochondrion] + Proton [mitochondrion] + Nicotinamide Adenine Dinucleotide - Reduced [mitochondrion] | several | - | Hadha | -
3-Hydroxyacyl Coenzyme A Dehydrogenase | 3(S)-Hydroxy-13Cis-Docosenoyl Coenzyme A [mitochondrion] + Nicotinamide Adenine Dinucleotide [mitochondrion] + 0.00526876 prot_Q61425 [cytoplasm] -> 3-Oxo-13Cis-Docosenoyl Coenzyme A [mitochondrion] + Proton [mitochondrion] + Nicotinamide Adenine Dinucleotide - Reduced [mitochondrion] | several | - | Hadh | -
Enoyl Coenzyme A Hydratase | Trans,Cis-2,13-Docosadienoyl Coenzyme A [mitochondrion] + Water [mitochondrion] + 0.00154275 prot_Q8BH95 [cytoplasm] -> 3(S)-Hydroxy-13Cis-Docosenoyl Coenzyme A [mitochondrion] | several | - | Echs1 | -
Medium-Chain Acyl Coenzyme A Dehydrogenase | Docosenoyl Coenzyme A [mitochondrion] + Flavin Adenine Dinucleotide Oxidized [mitochondrion] + 71.26 prot_A0A0R4J083 [cytoplasm] -> Trans,Cis-2,13-Docosadienoyl Coenzyme A [mitochondrion] + Flavin Adenine Dinucleotide Reduced [mitochondrion] | several | - | Acadl | -
Medium-Chain Acyl Coenzyme A Dehydrogenase | Docosenoyl Coenzyme A [mitochondrion] + Flavin Adenine Dinucleotide Oxidized [mitochondrion] + 28.9744 prot_Q8BJT5 [cytoplasm] -> Trans,Cis-2,13-Docosadienoyl Coenzyme A [mitochondrion] + Flavin Adenine Dinucleotide Reduced [mitochondrion] | several | - | Acadm | -
Medium-Chain Acyl Coenzyme A Dehydrogenase | Docosenoyl Coenzyme A [mitochondrion] + Flavin Adenine Dinucleotide Oxidized [mitochondrion] + 13.5164 prot_Q8BTY0 [cytoplasm] -> Trans,Cis-2,13-Docosadienoyl Coenzyme A [mitochondrion] + Flavin Adenine Dinucleotide Reduced [mitochondrion] | several | - | Acad9 | -
Medium-Chain Acyl Coenzyme A Dehydrogenase | 13Z-Eicosenoyl Coenzyme A [mitochondrion] + Flavin Adenine Dinucleotide Oxidized [mitochondrion] + 101.989 prot_B1AR28 [cytoplasm] -> Trans,Cis-2,13-Eicosadienoyl Coenzyme A [mitochondrion] + Flavin Adenine Dinucleotide Reduced [mitochondrion] | several | - | Acadvl | -
Enoyl Coenzyme A Hydratase | Trans,Cis-2,13-Eicosadienoyl Coenzyme A [mitochondrion] + Water [mitochondrion] + 0.00405221 prot_Q8BMS1 [cytoplasm] -> 3(S)-Hydroxy-13-Cis-Eicosenoyl Coenzyme A [mitochondrion] | several | - | Hadha | -
3-Hydroxyacyl Coenzyme A Dehydrogenase | 3(S)-Hydroxy-13-Cis-Eicosenoyl Coenzyme A [mitochondrion] + Nicotinamide Adenine Dinucleotide [mitochondrion] + 1.87659 prot_A2AFQ2 [cytoplasm] -> 3-Oxo-13-Cis-Eicosenoyl Coenzyme A [mitochondrion] + Proton [mitochondrion] + Nicotinamide Adenine Dinucleotide - Reduced [mitochondrion] | several | - | Hsd17b10 | -
Acetyl Coenzyme A C-Acyltransferase | 3-Oxo-13-Cis-Eicosenoyl Coenzyme A [mitochondrion] + Coenzyme A [mitochondrion] + 0.00405221 prot_Q8BMS1 [cytoplasm] -> Acetyl Coenzyme A [mitochondrion] + 11Z-Octadecenoyl Coenzyme A [mitochondrion] | several | - | Hadha | -